1262830.0 (lanl/friendlyNets), a genome-scale metabolic model of Clostridium sp. CAG:632: subsystems with one or two reactions
The model file names no subsystems; reactions are grouped by the subsystem or pathway that their identifiers have in BiGG, VMH, KEGG or MetaCyc, so a group may be only a fragment of its pathway.

Benzoate degradation
1. (S)-3-Hydroxybutanoyl-CoA:NADP+ oxidoreductase (rxn01452_c0), EC 1.1.1.157
   NADP + (S)-3-Hydroxybutyryl-CoA <-> NADPH + Acetoacetyl-CoA + H+  (cytosol)
   Genes: CCY59499.1

Lysine degradation
1. L-lysine carboxy-lyase (cadaverine-forming) (rxn00322_c0), EC 4.1.1.18
   L-Lysine + H+ -> Cadaverine + CO2  (cytosol)
   Genes: CCY58552.1
2. 6-Amino-2-oxohexanoate cyclation (rxn02916_c0)
   2-Oxo-6-aminocaproate -> delta1-Piperideine-2-carboxylate + H2O + H+  (cytosol)

S-adenosyl-L-methionine cycle I
1. S-ribosylhomocysteine lyase (rxn05958_c0), EC 4.4.1.21
   S-Ribosylhomocysteine -> Homocysteine + 4-5-dihydroxy-2-3-pentanedione  (cytosol)
   Genes: CCY58352.1

Pentose and glucuronate interconversions
1. UTP:alpha-D-glucose-1-phosphate uridylyltransferase (rxn00213_c0), EC 2.7.7.9
   UTP + Glucose-1-phosphate -> PPi + UDP-glucose  (cytosol)
   Genes: CCY59726.1
2. UDP-glucose:NAD+ 6-oxidoreductase (rxn00211_c0), EC 1.1.1.22
   2 NAD + UDP-glucose + H2O <-> 2 NADH + UDPglucuronate + 3 H+  (cytosol)
   Genes: CCY59211.1

Methane metabolism
1. ATP:D-fructose-6-phosphate 1-phosphotransferase (rxn00545_c0), EC 2.7.1.11
   D-fructose-6-phosphate + ATP -> D-fructose-1,6-bisphosphate + ADP + H+  (cytosol)
   Genes: CCY59709.1
2. D-fructose-1,6-bisphosphate D-glyceraldehyde-3-phosphate-lyase (glycerone-phosphate-forming) (rxn00786_c0), EC 4.1.2.13
   D-fructose-1,6-bisphosphate <-> Glycerone-phosphate + Glyceraldehyde3-phosphate  (cytosol)
   Genes: CCY58490.1

(aminomethyl)phosphonate degradation
1. diphosphate phosphohydrolase (rxn00001_c0), EC 3.6.1.1
   H2O + PPi -> 2 Phosphate + H+  (cytosol)
   Genes: CCY59742.1

Taurine and hypotaurine metabolism
1. ATP:acetate phosphotransferase (rxn00225_c0), EC 2.7.2.1, 2.7.2.15
   ATP + Acetate <-> Acetylphosphate + ADP  (cytosol)
   Genes: CCY58789.1
2. acetyl-CoA:phosphate acetyltransferase (rxn00173_c0), EC 2.3.1.8
   Phosphate + Acetyl-CoA <-> CoA + Acetylphosphate  (cytosol)
   Genes: CCY58790.1

Streptomycin biosynthesis
1. dTDPglucose 4,6-hydro-lyase (rxn01997_c0), EC 4.2.1.46
   dTDPglucose -> dTDP-4-oxo-6-deoxy-D-glucose + H2O  (cytosol)
   Genes: CCY58018.1
2. ATP:D-glucose 6-phosphotransferase (rxn00216_c0), EC 2.7.1.1, 2.7.1.2
   ATP + D-Glucose -> ADP + H+ + D-glucose-6-phosphate  (cytosol)
   Genes: CCY58421.1

Fatty Acid Degradation
1. Acetyl-CoA:acetyl-CoA C-acetyltransferase (rxn00178_c0), EC 2.3.1.9
   2 Acetyl-CoA <-> CoA + Acetoacetyl-CoA  (cytosol)
   Genes: CCY59497.1 or CCY59497.1

L-lysine biosynthesis I
1. L-Aspartate-4-semialdehyde hydro-lyase (adding pyruvate and cyclizing) (rxn01644_c0), EC 4.2.1.52
   L-Aspartate4-semialdehyde + Pyruvate -> Dihydrodipicolinate + 2 H2O + H+  (cytosol)
   Genes: CCY59463.1

superpathway of phospholipid biosynthesis I (bacteria)
1. acyl-CoA:sn-glycerol-3-phosphate 1-O-acyltransferase (rxn10204_c0), EC 2.3.1.15
   Glycerol-3-phosphate + strcoa -> CoA + 1-octadecanoyl-sn-glycerol 3-phosphate  (cytosol)
   Genes: CCY58450.1

superoxide radicals degradation
1. Superoxide:superoxide oxidoreductase (rxn00206_c0), EC 1.15.1.1
   O2 + H2O2 -> 2 O2- + 2 H+  (cytosol)
   Genes: CCY58127.1

Nitrogen metabolism
1. ammonia:NAD+ oxidoreductase (rxn00109_c0), EC 1.7.1.10, 1.7.99.1
   H2O + NAD + NH3 <-> Hydroxylamine + NADH + 2 H+  (cytosol)
   Genes: CCY59543.1
2. carbamate hydro-lyase (rxn05064_c0), EC 3.5.1.110, 4.2.1.104
   Carbamate + 2 H+ -> CO2 + NH3  (cytosol)

rubber biosynthesis
1. Farnesyl diphosphate:Isopentenyl diphosphate farnesyl cistransferase (rxn03843_c0), EC 2.5.1.-
   Isopentenyldiphosphate + Farnesyldiphosphate -> trans,trans,cis-Geranylgeranyl diphosphate + PPi + H+  (cytosol)
   Genes: CCY58835.1

glycerol degradation V
1. Phosphoenolpyruvate:glycerone phosphotransferase (rxn00745_c0), EC 2.7.1.121
   Phosphoenolpyruvate + Glycerone <-> Pyruvate + Glycerone-phosphate  (cytosol)
   Genes: CCY58425.1 or CCY57651.1

Glutathione metabolism
1. L-cysteinylglycine dipeptidase (rxn00650_c0), EC 3.4.11.1, 3.4.11.2, 3.4.11.23
   Cys-Gly + H2O <-> Glycine + L-Cysteine  (cytosol)
   Genes: CCY57624.1 or CCY58546.1 or CCY59136.1
2. glutathione gamma-glutamylaminopeptidase (rxn00350_c0), EC 2.3.2.2, 3.4.19.13
   L-Glutamate + Cys-Gly -> H2O + GSH  (cytosol)

ATP biosynthesis
1. F(1)-ATPase (rxn08173_c0), EC 3.6.3.14, 7.1.2.2
   ADP [cytosol] + Phosphate [cytosol] + 4 H+ [extracellular space] <-> H2O [cytosol] + ATP [cytosol] + 3 H+ [cytosol]
   Genes: CCY59536.1 or CCY59579.1 or CCY59537.1 or (CCY59577.1 and (CCY58702.1 or CCY59574.1) and (CCY59534.1 or CCY59575.1) and (CCY59573.1 or CCY58701.1) and (CCY59576.1 or CCY59535.1)) or CCY59538.1 or CCY59580.1
2. coupling factors (F0, F1 and CF1) (rxn10042_c0), EC 3.6.3.14, 7.1.2.2
   ADP [cytosol] + Phosphate [cytosol] + 4 H+ [extracellular space] -> H2O [cytosol] + ATP [cytosol] + 3 H+ [cytosol]

D-Alanine metabolism
1. alanine racemase (rxn00283_c0), EC 5.1.1.1
   L-Alanine <-> D-Alanine  (cytosol)
   Genes: CCY57878.1 or CCY58649.1 or CCY59824.1
2. D-AlanineD-Alanine ligase (ADP-forming) (rxn00851_c0), EC 6.3.2.4
   ATP + 2 D-Alanine -> ADP + Phosphate + H+ + Ala-Ala  (cytosol)
   Genes: CCY57877.1 or CCY59389.1

Thiamine metabolism
1. ATP:thiamine diphosphotransferase (rxn00440_c0), EC 2.7.6.2
   Thiamin + ATP -> TPP + AMP + H+  (cytosol)
   Genes: CCY58988.1
2. 1-Deoxy-D-xylulose-5-phosphate pyruvate-lyase (carboxylating) (rxn03909_c0), EC 2.2.1.7
   Pyruvate + H+ + Glyceraldehyde3-phosphate -> CO2 + 1-deoxy-D-xylulose5-phosphate  (cytosol)
   Genes: CCY59817.1

superpathway of methylglyoxal degradation
1. D-lactate dehydrogenase (rxn08783_c0), EC 1.1.-.-, 1.1.2.4, 1.1.5.-
   D-Lactate + Ubiquinone-8 -> Pyruvate + Ubiquinol-8  (cytosol)
   Genes: CCY58188.1

Phenylalanine metabolism
1. 4-hydroxy-2-oxopentanoate pyruvate-lyase (acetaldehyde-forming) (rxn00540_c0), EC 4.1.3.39
   Pyruvate + Acetaldehyde <-> 4-Hydroxy-2-oxovalerate  (cytosol)
   Genes: CCY59482.1 or CCY59204.1
2. L-Phenylalanine:2-oxoglutarate aminotransferase (rxn00493_c0), EC 2.6.1.1, 2.6.1.5, 2.6.1.57
   2-Oxoglutarate + L-Phenylalanine <-> L-Glutamate + Phenylpyruvate  (cytosol)
   Genes: CCY59562.1 or CCY58669.1 or CCY57731.1 or CCY58680.1 or CCY58427.1 or CCY57644.1 or CCY59525.1 or CCY57856.1 or CCY57644.1

Sulfur metabolism
1. adenosine 3',5'-bisphosphate,sulfite:oxidized-thioredoxin oxidoreductase (3'-phosphoadenosine-5'-phosphosulfate -forming) (rxn05239_c0), EC 1.8.4.8
   3-phosphoadenylylsulfate + trdrd -> Adenosine 3-5-bisphosphate + H+ + Sulfite + trdox  (cytosol)
   Genes: CCY58407.1

beta-Alanine metabolism
1. L-aspartate 1-carboxy-lyase (beta-alanine-forming) (rxn00346_c0), EC 4.1.1.11, 4.1.1.15
   L-Aspartate + H+ -> beta-Alanine + CO2  (cytosol)
   Genes: CCY59734.1
2. (R)-Pantoate:beta-alanine ligase (AMP-forming) (rxn01791_c0), EC 6.3.2.1
   ATP + beta-Alanine + Pantoate -> PPi + AMP + 2 H+ + PAN  (cytosol)
   Genes: CCY59735.1

long-chain fatty acid activation
1. acyl-coenzyme A ligase (rxn09449_c0), EC 6.2.1.3
   ATP + CoA + ocdca -> PPi + AMP + H+ + strcoa  (cytosol)
   Genes: CCY58007.1 or CCY58436.1 or CCY58251.1 or CCY58410.1
2. acyl-coenzyme A ligase (rxn05736_c0), EC 6.2.1.3
   ATP + CoA + Myristic acid -> PPi + AMP + H+ + Myristoyl-CoA  (cytosol)
   Genes: CCY58007.1 or CCY58436.1 or CCY58251.1 or CCY58410.1

Lipopolysaccharide biosynthesis
1. (R)-3-Hydroxytetradecanoly-[acyl-carrier-protein]:UDP-N-acetyl-glucosamine 3-O-(3-hydroxytetradecanoyl)transferase (rxn06729_c0), EC 2.3.1.129
   UDP-N-acetylglucosamine + H+ + HMA -> UDP-3-O-(beta-hydroxymyristoyl)-N-acetylglucosamine + ACP  (cytosol)
   Genes: CCY59188.1 or CCY57975.1 or CCY59011.1

9-decynoate biosynthesis
1. acyl-[acyl-carrier-protein] synthetase  (n-C10:0) (rxn08021_c0), EC 6.2.1.20
   Decanoate + ATP + ACP -> PPi + AMP + H+ + Decanoyl-ACP  (cytosol)
   Genes: CCY59188.1 or CCY57975.1 or CCY59011.1

sedoheptulose bisphosphate bypass
1. ATP:Sedoheptulose 7-phosphate 1-phosphotransferase (rxn01343_c0), EC 2.7.1.11
   ATP + Sedoheptulose7-phosphate -> ADP + H+ + Sedoheptulose 1,7-bisphosphate  (cytosol)
   Genes: CCY59709.1

S-methyl-5'-thioadenosine degradation III
1. S-methyl-5'-thioadenosine amidohydrolase (rxn16503_c0), EC 3.5.4.31
   H2O + H+ + 5-Methylthioadenosine -> 5'-Deoxy-5'-methylthioinosine + NH3  (cytosol)
   Genes: CCY58353.1 or CCY58353.1

methylerythritol phosphate pathway I
1. rxn43581_c0, EC 1.17.7.3
   1-Hydroxy-2-methyl-2-butenyl 4-diphosphate + Oxidized-flavodoxins + H2O <-> 2-C-methyl-D-erythritol2-4-cyclodiphosphate + Reduced-flavodoxins + 2 H+  (cytosol)
   Genes: CCY58831.1

glycogen degradation I
1. maltodextrin phosphorylase (rxn26127_c0), EC 2.4.1.1
   Phosphate + Maltotetraose -> Glucose-1-phosphate + Amylotriose  (cytosol)
   Genes: CCY57862.1

Tryptophan metabolism
1. rxn02989 (rxn02989_c0)
   2-Amino-3-carboxymuconate semialdehyde -> Quinolinate + H2O  (cytosol)

L-lysine degradation VII
1. RXN-8243 (rxn24718_c0)
   H2O2 + 2-Oxo-6-aminocaproate -> 5-Aminopentanoate + H2O + CO2  (cytosol)

poly(ribitol phosphate) wall teichoic acid biosynthesis I (B. subtilis)
1. UDP-N-acetyl-D-mannosamine:N-acetyl-beta-D-glucosaminyldiphosphoundecaprenol beta-1,4-N-acetylmannosaminyltransferase (rxn03852_c0), EC 2.4.1.187
   UDP-N-acetyl-D-mannosamine + Undecaprenyl diphospho N-acetyl-glucosamine -> N-Acetyl-beta-D-mannosaminyl-1,4-N-acetyl-D- glucosaminyldiphosphoundecaprenol + UDP  (cytosol)

enterobacterial common antigen biosynthesis
1. UDP-N-acetyl-D-glucosamine:undecaprenyl-phosphate N-acetyl-D-glucosamine phosphotransferase (rxn08040_c0), EC 2.7.8.33
   UDP-N-acetylglucosamine + Undecaprenylphosphate -> UMP + Undecaprenyl diphospho N-acetyl-glucosamine  (cytosol)

aerobic respiration I (cytochrome c)
1. fumarate reductase complex (i.e. FRD, involved in anaerobic respiration, repressed in aerobic respiration) (rxn09272_c0), EC 1.3.5.1, 1.3.99.1
   Fumarate + Ubiquinol-8 -> Succinate + Ubiquinone-8  (cytosol)

pyridoxal 5'-phosphate biosynthesis II
1. pyridoxal 5'-phosphate synthase (glutamine hydrolyzing) (rxn21635_c0), EC 4.3.3.6
   L-Glutamine + ribose-5-phosphate + Glyceraldehyde3-phosphate -> 3 H2O + Phosphate + Pyridoxal phosphate + L-Glutamate + H+  (cytosol)

Tyrosine metabolism
1. L-tyrosine:pyruvate aminotransferase (rxn16114_c0), EC 2.6.1.58
   Pyruvate + L-Tyrosine -> L-Alanine + p-hydroxyphenylpyruvate  (cytosol)

mixed acid fermentation
1. phosphate:oxaloacetate carboxy-lyase (phosphorylating) (rxn20508_c0), EC 4.1.1.31
   Phosphate + Oxaloacetate -> Phosphoenolpyruvate + H2CO3  (cytosol)

L-methionine biosynthesis I
1. rxn41492_c0
   Dehydroalanine -> 2-iminiopropanoate  (cytosol)
2. rxn44493_c0
   H2O + 2-iminiopropanoate -> NH3 + Pyruvate  (cytosol)

L-cysteine degradation II
1. rxn47875_c0
   L-Cysteine -> H+ + H2S + Dehydroalanine  (cytosol)

2-aminoethylphosphonate degradation III
1. (2-aminoethyl)phosphonate,2-oxoglutarate:oxygen oxidoreductase (1-hydroxylating) (rxn40458_c0), EC 1.14.11.46
   O2 + 2-Oxoglutarate + Ciliatine -> 1-Hydroxy-2-aminoethylphosphonate + CO2 + Succinate  (cytosol)
2. 2-amino-1-hydroxyethylphosphonate:oxygen 1-oxidoreductase (glycine-forming) (rxn40456_c0), EC 1.13.11.78
   O2 + 1-Hydroxy-2-aminoethylphosphonate -> Phosphate + Glycine + 2 H+  (cytosol)